A KEGG organism pathway
Organism: Citrobacter sp. XT1-2-2 (Prokaryotes > Bacteria > Enterobacteria > Citrobacter)
Derived from the reference map by orthology, which does not show that the pathway is active here.
Only part of this genome's gene assignments is listed here.

## Reaction sequence 1
(1) Acetyl-[acyl-carrier protein] + Malonyl-[acyl-carrier protein] => Acetoacetyl-[acp]. Acetyl-[acyl-carrier protein] + Malonyl-[acyl-carrier protein] <=> Acetoacetyl-[acp] + CO2 + Acyl-carrier protein (R04355, EC 2.3.1.179, 2.3.1.41). Catalysed by 3-oxoacyl-[acyl-carrier-protein] synthase I: fabB (M4I31_07410); 3-oxoacyl-[acyl-carrier-protein] synthase II: fabF (M4I31_14180).
(2) Acetoacetyl-[acp] => (3R)-3-Hydroxybutanoyl-[acyl-carrier protein]. (3R)-3-Hydroxybutanoyl-[acyl-carrier protein] + NADP+ <=> Acetoacetyl-[acp] + NADPH + H+ (R04533, EC 1.1.1.100). Catalysed by 3-oxoacyl-[acyl-carrier protein] reductase: fabG (M4I31_14190), M4I31_15350, M4I31_18885, M4I31_18890.
(3) (3R)-3-Hydroxybutanoyl-[acyl-carrier protein] => But-2-enoyl-[acyl-carrier protein]. (3R)-3-Hydroxybutanoyl-[acyl-carrier protein] <=> But-2-enoyl-[acyl-carrier protein] + H2O (R04428, EC 4.2.1.59). Catalysed by 3-hydroxyacyl-[acyl-carrier protein] dehydratase / trans-2-decenoyl-[acyl-carrier protein] isomerase: fabA (M4I31_14935); 3-hydroxyacyl-[acyl-carrier-protein] dehydratase: fabZ (M4I31_19255).
(4) But-2-enoyl-[acyl-carrier protein] => Butyryl-[acp]. Butyryl-[acp] + NAD+ <=> But-2-enoyl-[acyl-carrier protein] + NADH + H+ (R04429, EC 1.3.1.9). Catalysed by enoyl-[acyl-carrier protein] reductase I: fabI (M4I31_10810); enoyl-[acyl-carrier protein] reductase / trans-2-enoyl-CoA reductase (NAD+): M4I31_23720. Alternatively: Butyryl-[acp] + NADP+ <=> But-2-enoyl-[acyl-carrier protein] + NADPH + H+ (R04430, EC 1.3.1.10). Catalysed by enoyl-[acyl-carrier protein] reductase I: fabI.
(5) Butyryl-[acp] + Malonyl-[acyl-carrier protein] => 3-Oxohexanoyl-[acp]. Butyryl-[acp] + Malonyl-[acyl-carrier protein] <=> 3-Oxohexanoyl-[acp] + CO2 + Acyl-carrier protein (R04952, EC 2.3.1.179, 2.3.1.41). Catalysed by 3-oxoacyl-[acyl-carrier-protein] synthase I: fabB; 3-oxoacyl-[acyl-carrier-protein] synthase II: fabF.
(6) 3-Oxohexanoyl-[acp] => (3R)-3-Hydroxyhexanoyl-[acyl-carrier protein]. (3R)-3-Hydroxyhexanoyl-[acyl-carrier protein] + NADP+ <=> 3-Oxohexanoyl-[acp] + NADPH + H+ (R04953, EC 1.1.1.100). Catalysed by 3-oxoacyl-[acyl-carrier protein] reductase: fabG, M4I31_15350, M4I31_18885, M4I31_18890.
(7) (3R)-3-Hydroxyhexanoyl-[acyl-carrier protein] => trans-Hex-2-enoyl-[acp]. (3R)-3-Hydroxyhexanoyl-[acyl-carrier protein] <=> trans-Hex-2-enoyl-[acp] + H2O (R04954, EC 4.2.1.59). Catalysed by 3-hydroxyacyl-[acyl-carrier protein] dehydratase / trans-2-decenoyl-[acyl-carrier protein] isomerase: fabA; 3-hydroxyacyl-[acyl-carrier-protein] dehydratase: fabZ.
(8) trans-Hex-2-enoyl-[acp] => Hexanoyl-[acp]. Hexanoyl-[acp] + NAD+ <=> trans-Hex-2-enoyl-[acp] + NADH + H+ (R04955, EC 1.3.1.9). Catalysed by enoyl-[acyl-carrier protein] reductase I: fabI; enoyl-[acyl-carrier protein] reductase / trans-2-enoyl-CoA reductase (NAD+): M4I31_23720. Alternatively: Hexanoyl-[acp] + NADP+ <=> trans-Hex-2-enoyl-[acp] + NADPH + H+ (R04956, EC 1.3.1.10). Catalysed by enoyl-[acyl-carrier protein] reductase I: fabI.
(9) Hexanoyl-[acp] + Malonyl-[acyl-carrier protein] => 3-Oxooctanoyl-[acp]. Hexanoyl-[acp] + Malonyl-[acyl-carrier protein] <=> 3-Oxooctanoyl-[acp] + CO2 + Acyl-carrier protein (R04957, EC 2.3.1.179, 2.3.1.41). Catalysed by 3-oxoacyl-[acyl-carrier-protein] synthase I: fabB; 3-oxoacyl-[acyl-carrier-protein] synthase II: fabF.
(10) 3-Oxooctanoyl-[acp] => (3R)-3-Hydroxyoctanoyl-[acyl-carrier protein]. (3R)-3-Hydroxyoctanoyl-[acyl-carrier protein] + NADP+ <=> 3-Oxooctanoyl-[acp] + NADPH + H+ (R04536, EC 1.1.1.100). Catalysed by 3-oxoacyl-[acyl-carrier protein] reductase: fabG, M4I31_15350, M4I31_18885, M4I31_18890.
(11) (3R)-3-Hydroxyoctanoyl-[acyl-carrier protein] => trans-Oct-2-enoyl-[acp]. (3R)-3-Hydroxyoctanoyl-[acyl-carrier protein] <=> trans-Oct-2-enoyl-[acp] + H2O (R04537, EC 4.2.1.59). Catalysed by 3-hydroxyacyl-[acyl-carrier protein] dehydratase / trans-2-decenoyl-[acyl-carrier protein] isomerase: fabA; 3-hydroxyacyl-[acyl-carrier-protein] dehydratase: fabZ.
(12) trans-Oct-2-enoyl-[acp] => Octanoyl-[acp]. Octanoyl-[acp] + NAD+ <=> trans-Oct-2-enoyl-[acp] + NADH + H+ (R04958, EC 1.3.1.9). Catalysed by enoyl-[acyl-carrier protein] reductase I: fabI; enoyl-[acyl-carrier protein] reductase / trans-2-enoyl-CoA reductase (NAD+): M4I31_23720. Alternatively: Octanoyl-[acp] + NADP+ <=> trans-Oct-2-enoyl-[acp] + NADPH + H+ (R04959, EC 1.3.1.10). Catalysed by enoyl-[acyl-carrier protein] reductase I: fabI.
(13) Octanoyl-[acp] + Malonyl-[acyl-carrier protein] => 3-Oxodecanoyl-[acp]. Octanoyl-[acp] + Malonyl-[acyl-carrier protein] <=> 3-Oxodecanoyl-[acp] + CO2 + Acyl-carrier protein (R04960, EC 2.3.1.179, 2.3.1.41). Catalysed by 3-oxoacyl-[acyl-carrier-protein] synthase I: fabB; 3-oxoacyl-[acyl-carrier-protein] synthase II: fabF.
(14) 3-Oxodecanoyl-[acp] => (3R)-3-Hydroxydecanoyl-[acyl-carrier protein]. (3R)-3-Hydroxydecanoyl-[acyl-carrier protein] + NADP+ <=> 3-Oxodecanoyl-[acp] + NADPH (R04534, EC 1.1.1.100). Catalysed by 3-oxoacyl-[acyl-carrier protein] reductase: fabG, M4I31_15350, M4I31_18885, M4I31_18890.
(15) (3R)-3-Hydroxydecanoyl-[acyl-carrier protein] => trans-Dec-2-enoyl-[acp]. (3R)-3-Hydroxydecanoyl-[acyl-carrier protein] <=> trans-Dec-2-enoyl-[acp] + H2O (R04535, EC 4.2.1.59). Catalysed by 3-hydroxyacyl-[acyl-carrier protein] dehydratase / trans-2-decenoyl-[acyl-carrier protein] isomerase: fabA; 3-hydroxyacyl-[acyl-carrier-protein] dehydratase: fabZ.
(16) trans-Dec-2-enoyl-[acp] => Decanoyl-[acp]. Decanoyl-[acp] + NAD+ <=> trans-Dec-2-enoyl-[acp] + NADH + H+ (R04961, EC 1.3.1.9). Catalysed by enoyl-[acyl-carrier protein] reductase I: fabI; enoyl-[acyl-carrier protein] reductase / trans-2-enoyl-CoA reductase (NAD+): M4I31_23720. Alternatively: Decanoyl-[acp] + NADP+ <=> trans-Dec-2-enoyl-[acp] + NADPH + H+ (R04962, EC 1.3.1.10). Catalysed by enoyl-[acyl-carrier protein] reductase I: fabI.
(17) Decanoyl-[acp] + Malonyl-[acyl-carrier protein] => 3-Oxododecanoyl-[acp]. Decanoyl-[acp] + Malonyl-[acyl-carrier protein] <=> 3-Oxododecanoyl-[acp] + CO2 + Acyl-carrier protein (R04963, EC 2.3.1.179, 2.3.1.41). Catalysed by 3-oxoacyl-[acyl-carrier-protein] synthase I: fabB; 3-oxoacyl-[acyl-carrier-protein] synthase II: fabF.
(18) 3-Oxododecanoyl-[acp] => (3R)-3-Hydroxydodecanoyl-[acyl-carrier protein]. (3R)-3-Hydroxydodecanoyl-[acyl-carrier protein] + NADP+ <=> 3-Oxododecanoyl-[acp] + NADPH + H+ (R04964, EC 1.1.1.100). Catalysed by 3-oxoacyl-[acyl-carrier protein] reductase: fabG, M4I31_15350, M4I31_18885, M4I31_18890.
(19) (3R)-3-Hydroxydodecanoyl-[acyl-carrier protein] => trans-Dodec-2-enoyl-[acp]. (3R)-3-Hydroxydodecanoyl-[acyl-carrier protein] <=> trans-Dodec-2-enoyl-[acp] + H2O (R04965, EC 4.2.1.59). Catalysed by 3-hydroxyacyl-[acyl-carrier protein] dehydratase / trans-2-decenoyl-[acyl-carrier protein] isomerase: fabA; 3-hydroxyacyl-[acyl-carrier-protein] dehydratase: fabZ.
(20) trans-Dodec-2-enoyl-[acp] => Dodecanoyl-[acyl-carrier protein]. Dodecanoyl-[acyl-carrier protein] + NAD+ <=> trans-Dodec-2-enoyl-[acp] + NADH + H+ (R04724, EC 1.3.1.9). Catalysed by enoyl-[acyl-carrier protein] reductase I: fabI; enoyl-[acyl-carrier protein] reductase / trans-2-enoyl-CoA reductase (NAD+): M4I31_23720. Alternatively: Dodecanoyl-[acyl-carrier protein] + NADP+ <=> trans-Dodec-2-enoyl-[acp] + NADPH + H+ (R04725, EC 1.3.1.10). Catalysed by enoyl-[acyl-carrier protein] reductase I: fabI.
(21) Dodecanoyl-[acyl-carrier protein] + Malonyl-[acyl-carrier protein] => 3-Oxotetradecanoyl-[acp]. Dodecanoyl-[acyl-carrier protein] + Malonyl-[acyl-carrier protein] <=> 3-Oxotetradecanoyl-[acp] + CO2 + Acyl-carrier protein (R04726, EC 2.3.1.179, 2.3.1.41). Catalysed by 3-oxoacyl-[acyl-carrier-protein] synthase I: fabB; 3-oxoacyl-[acyl-carrier-protein] synthase II: fabF.
(22) 3-Oxotetradecanoyl-[acp] => (3R)-3-Hydroxytetradecanoyl-[acyl-carrier protein]. (3R)-3-Hydroxytetradecanoyl-[acyl-carrier protein] + NADP+ <=> 3-Oxotetradecanoyl-[acp] + NADPH + H+ (R04566, EC 1.1.1.100). Catalysed by 3-oxoacyl-[acyl-carrier protein] reductase: fabG, M4I31_15350, M4I31_18885, M4I31_18890.
(23) (3R)-3-Hydroxytetradecanoyl-[acyl-carrier protein] => trans-Tetradec-2-enoyl-[acp]. (3R)-3-Hydroxytetradecanoyl-[acyl-carrier protein] <=> trans-Tetradec-2-enoyl-[acp] + H2O (R04568, EC 4.2.1.59). Catalysed by 3-hydroxyacyl-[acyl-carrier protein] dehydratase / trans-2-decenoyl-[acyl-carrier protein] isomerase: fabA; 3-hydroxyacyl-[acyl-carrier-protein] dehydratase: fabZ.
(24) trans-Tetradec-2-enoyl-[acp] => Tetradecanoyl-[acp]. Tetradecanoyl-[acp] + NAD+ <=> trans-Tetradec-2-enoyl-[acp] + NADH + H+ (R04966, EC 1.3.1.9). Catalysed by enoyl-[acyl-carrier protein] reductase I: fabI; enoyl-[acyl-carrier protein] reductase / trans-2-enoyl-CoA reductase (NAD+): M4I31_23720. Alternatively: Tetradecanoyl-[acp] + NADP+ <=> trans-Tetradec-2-enoyl-[acp] + NADPH + H+ (R04967, EC 1.3.1.10). Catalysed by enoyl-[acyl-carrier protein] reductase I: fabI.
(25) Tetradecanoyl-[acp] + Malonyl-[acyl-carrier protein] => 3-Oxohexadecanoyl-[acp]. Tetradecanoyl-[acp] + Malonyl-[acyl-carrier protein] <=> 3-Oxohexadecanoyl-[acp] + CO2 + Acyl-carrier protein (R04968, EC 2.3.1.179, 2.3.1.41). Catalysed by 3-oxoacyl-[acyl-carrier-protein] synthase I: fabB; 3-oxoacyl-[acyl-carrier-protein] synthase II: fabF.
(26) 3-Oxohexadecanoyl-[acp] => (3R)-3-Hydroxypalmitoyl-[acyl-carrier protein]. (3R)-3-Hydroxypalmitoyl-[acyl-carrier protein] + NADP+ <=> 3-Oxohexadecanoyl-[acp] + NADPH + H+ (R04543, EC 1.1.1.100). Catalysed by 3-oxoacyl-[acyl-carrier protein] reductase: fabG, M4I31_15350, M4I31_18885, M4I31_18890.
(27) (3R)-3-Hydroxypalmitoyl-[acyl-carrier protein] => trans-Hexadec-2-enoyl-[acp]. (3R)-3-Hydroxypalmitoyl-[acyl-carrier protein] <=> trans-Hexadec-2-enoyl-[acp] + H2O (R04544, EC 4.2.1.59). Catalysed by 3-hydroxyacyl-[acyl-carrier protein] dehydratase / trans-2-decenoyl-[acyl-carrier protein] isomerase: fabA; 3-hydroxyacyl-[acyl-carrier-protein] dehydratase: fabZ.
(28) trans-Hexadec-2-enoyl-[acp] => Hexadecanoyl-[acp]. Hexadecanoyl-[acp] + NAD+ <=> trans-Hexadec-2-enoyl-[acp] + NADH + H+ (R04969, EC 1.3.1.9). Catalysed by enoyl-[acyl-carrier protein] reductase I: fabI; enoyl-[acyl-carrier protein] reductase / trans-2-enoyl-CoA reductase (NAD+): M4I31_23720. Alternatively: Hexadecanoyl-[acp] + NADP+ <=> trans-Hexadec-2-enoyl-[acp] + NADPH + H+ (R04970, EC 1.3.1.10). Catalysed by enoyl-[acyl-carrier protein] reductase I: fabI.

## Reaction sequence 2 (genes listed for only part of it)
(1) Palmitoyl-CoA => trans-Hexadec-2-enoyl-CoA. Palmitoyl-CoA + FAD <=> trans-Hexadec-2-enoyl-CoA + FADH2 (R01279, EC 1.3.99.-). Catalysed by acyl-CoA dehydrogenase: fadE (M4I31_19005).
(2) trans-Hexadec-2-enoyl-CoA <=> (S)-3-Hydroxyhexadecanoyl-CoA. (S)-3-Hydroxyhexadecanoyl-CoA <=> trans-Hexadec-2-enoyl-CoA + H2O (R04738, EC 4.2.1.17). Catalysed by 3-hydroxyacyl-CoA dehydrogenase / enoyl-CoA hydratase / 3-hydroxybutyryl-CoA epimerase: fadJ (M4I31_07360); 3-hydroxyacyl-CoA dehydrogenase / enoyl-CoA hydratase / 3-hydroxybutyryl-CoA epimerase / enoyl-CoA isomerase: fadB (M4I31_23370).
(3) (S)-3-Hydroxyhexadecanoyl-CoA <=> 3-Oxopalmitoyl-CoA. (S)-3-Hydroxyhexadecanoyl-CoA + NAD+ <=> 3-Oxopalmitoyl-CoA + NADH + H+ (R04737, EC 1.1.1.35). Catalysed by 3-hydroxyacyl-CoA dehydrogenase / enoyl-CoA hydratase / 3-hydroxybutyryl-CoA epimerase: fadJ; 3-hydroxyacyl-CoA dehydrogenase / enoyl-CoA hydratase / 3-hydroxybutyryl-CoA epimerase / enoyl-CoA isomerase: fadB.
(4) 3-Oxopalmitoyl-CoA <=> Tetradecanoyl-CoA + Acetyl-CoA. Tetradecanoyl-CoA + Acetyl-CoA <=> CoA + 3-Oxopalmitoyl-CoA (R03991, EC 2.3.1.16). Catalysed by acetyl-CoA acyltransferase: fadI (M4I31_07355), fadA (M4I31_23375).
(5) Tetradecanoyl-CoA => trans-Tetradec-2-enoyl-CoA. Tetradecanoyl-CoA + FAD <=> trans-Tetradec-2-enoyl-CoA + FADH2 (R03990, EC 1.3.99.-). Catalysed by acyl-CoA dehydrogenase: fadE.
(6) trans-Tetradec-2-enoyl-CoA <=> (S)-3-Hydroxytetradecanoyl-CoA. (S)-3-Hydroxytetradecanoyl-CoA <=> trans-Tetradec-2-enoyl-CoA + H2O (R04740, EC 4.2.1.17). Catalysed by 3-hydroxyacyl-CoA dehydrogenase / enoyl-CoA hydratase / 3-hydroxybutyryl-CoA epimerase: fadJ; 3-hydroxyacyl-CoA dehydrogenase / enoyl-CoA hydratase / 3-hydroxybutyryl-CoA epimerase / enoyl-CoA isomerase: fadB.
(7) (S)-3-Hydroxytetradecanoyl-CoA <=> 3-Oxotetradecanoyl-CoA. (S)-3-Hydroxytetradecanoyl-CoA + NAD+ <=> 3-Oxotetradecanoyl-CoA + NADH (R04739, EC 1.1.1.35). Catalysed by 3-hydroxyacyl-CoA dehydrogenase / enoyl-CoA hydratase / 3-hydroxybutyryl-CoA epimerase: fadJ; 3-hydroxyacyl-CoA dehydrogenase / enoyl-CoA hydratase / 3-hydroxybutyryl-CoA epimerase / enoyl-CoA isomerase: fadB.
(8) 3-Oxotetradecanoyl-CoA <=> Lauroyl-CoA + Acetyl-CoA. Lauroyl-CoA + Acetyl-CoA <=> CoA + 3-Oxotetradecanoyl-CoA (R03858, EC 2.3.1.16). Catalysed by acetyl-CoA acyltransferase: fadI, fadA.
(9) Lauroyl-CoA => 2-trans-Dodecenoyl-CoA. Lauroyl-CoA + FAD <=> 2-trans-Dodecenoyl-CoA + FADH2 (R03857, EC 1.3.99.-). Catalysed by acyl-CoA dehydrogenase: fadE.
(10) 2-trans-Dodecenoyl-CoA <=> (S)-3-Hydroxydodecanoyl-CoA. (S)-3-Hydroxydodecanoyl-CoA <=> 2-trans-Dodecenoyl-CoA + H2O (R04170, EC 4.2.1.17). Catalysed by 3-hydroxyacyl-CoA dehydrogenase / enoyl-CoA hydratase / 3-hydroxybutyryl-CoA epimerase: fadJ; 3-hydroxyacyl-CoA dehydrogenase / enoyl-CoA hydratase / 3-hydroxybutyryl-CoA epimerase / enoyl-CoA isomerase: fadB.
(11) (S)-3-Hydroxydodecanoyl-CoA <=> 3-Oxododecanoyl-CoA. (S)-3-Hydroxydodecanoyl-CoA + NAD+ <=> 3-Oxododecanoyl-CoA + NADH + H+ (R04741, EC 1.1.1.35). Catalysed by 3-hydroxyacyl-CoA dehydrogenase / enoyl-CoA hydratase / 3-hydroxybutyryl-CoA epimerase: fadJ; 3-hydroxyacyl-CoA dehydrogenase / enoyl-CoA hydratase / 3-hydroxybutyryl-CoA epimerase / enoyl-CoA isomerase: fadB.
(12) 3-Oxododecanoyl-CoA <=> Decanoyl-CoA + Acetyl-CoA. Decanoyl-CoA + Acetyl-CoA <=> CoA + 3-Oxododecanoyl-CoA (R04742, EC 2.3.1.16). Catalysed by acetyl-CoA acyltransferase: fadI, fadA.
(13) Decanoyl-CoA => trans-Dec-2-enoyl-CoA. Decanoyl-CoA + FAD <=> trans-Dec-2-enoyl-CoA + FADH2 (R04754, EC 1.3.99.-). Catalysed by acyl-CoA dehydrogenase: fadE.
(14) trans-Dec-2-enoyl-CoA <=> (S)-Hydroxydecanoyl-CoA. (S)-Hydroxydecanoyl-CoA <=> trans-Dec-2-enoyl-CoA + H2O (R04744, EC 4.2.1.17). Catalysed by 3-hydroxyacyl-CoA dehydrogenase / enoyl-CoA hydratase / 3-hydroxybutyryl-CoA epimerase: fadJ; 3-hydroxyacyl-CoA dehydrogenase / enoyl-CoA hydratase / 3-hydroxybutyryl-CoA epimerase / enoyl-CoA isomerase: fadB.
(15) (S)-Hydroxydecanoyl-CoA <=> 3-Oxodecanoyl-CoA. Reaction R04743.
(16) 3-Oxodecanoyl-CoA <=> Octanoyl-CoA + Acetyl-CoA. Octanoyl-CoA + Acetyl-CoA <=> CoA + 3-Oxodecanoyl-CoA (R03778, EC 2.3.1.16). Catalysed by acetyl-CoA acyltransferase: fadI, fadA.
(17) Octanoyl-CoA => trans-Oct-2-enoyl-CoA. Octanoyl-CoA + FAD <=> trans-Oct-2-enoyl-CoA + FADH2 (R03777, EC 1.3.99.-). Catalysed by acyl-CoA dehydrogenase: fadE.
(18) trans-Oct-2-enoyl-CoA <=> (S)-3-Hydroxyoctanoyl-CoA. (S)-3-Hydroxyoctanoyl-CoA <=> trans-Oct-2-enoyl-CoA + H2O (R04746, EC 4.2.1.17). Catalysed by 3-hydroxyacyl-CoA dehydrogenase / enoyl-CoA hydratase / 3-hydroxybutyryl-CoA epimerase: fadJ; 3-hydroxyacyl-CoA dehydrogenase / enoyl-CoA hydratase / 3-hydroxybutyryl-CoA epimerase / enoyl-CoA isomerase: fadB.
(19) (S)-3-Hydroxyoctanoyl-CoA <=> 3-Oxooctanoyl-CoA. (S)-3-Hydroxyoctanoyl-CoA + NAD+ <=> 3-Oxooctanoyl-CoA + NADH + H+ (R04745, EC 1.1.1.35). Catalysed by 3-hydroxyacyl-CoA dehydrogenase / enoyl-CoA hydratase / 3-hydroxybutyryl-CoA epimerase: fadJ; 3-hydroxyacyl-CoA dehydrogenase / enoyl-CoA hydratase / 3-hydroxybutyryl-CoA epimerase / enoyl-CoA isomerase: fadB.
(20) 3-Oxooctanoyl-CoA <=> Hexanoyl-CoA + Acetyl-CoA. Hexanoyl-CoA + Acetyl-CoA <=> CoA + 3-Oxooctanoyl-CoA (R04747, EC 2.3.1.16). Catalysed by acetyl-CoA acyltransferase: fadI, fadA.
(21) Hexanoyl-CoA => trans-Hex-2-enoyl-CoA. Hexanoyl-CoA + FAD <=> trans-Hex-2-enoyl-CoA + FADH2 (R04751, EC 1.3.99.-). Catalysed by acyl-CoA dehydrogenase: fadE.
(22) trans-Hex-2-enoyl-CoA <=> (S)-Hydroxyhexanoyl-CoA. (S)-Hydroxyhexanoyl-CoA <=> trans-Hex-2-enoyl-CoA + H2O (R04749, EC 4.2.1.17). Catalysed by 3-hydroxyacyl-CoA dehydrogenase / enoyl-CoA hydratase / 3-hydroxybutyryl-CoA epimerase: fadJ; 3-hydroxyacyl-CoA dehydrogenase / enoyl-CoA hydratase / 3-hydroxybutyryl-CoA epimerase / enoyl-CoA isomerase: fadB.
(23) (S)-Hydroxyhexanoyl-CoA <=> 3-Oxohexanoyl-CoA. (S)-Hydroxyhexanoyl-CoA + NAD+ <=> 3-Oxohexanoyl-CoA + NADH + H+ (R04748, EC 1.1.1.35). Catalysed by 3-hydroxyacyl-CoA dehydrogenase / enoyl-CoA hydratase / 3-hydroxybutyryl-CoA epimerase: fadJ; 3-hydroxyacyl-CoA dehydrogenase / enoyl-CoA hydratase / 3-hydroxybutyryl-CoA epimerase / enoyl-CoA isomerase: fadB.
(24) 3-Oxohexanoyl-CoA <=> Butanoyl-CoA + Acetyl-CoA. Acetyl-CoA + Butanoyl-CoA <=> CoA + 3-Oxohexanoyl-CoA (R01177, EC 2.3.1.16, 2.3.1.9). Catalysed by acetyl-CoA C-acetyltransferase: M4I31_04440, M4I31_07825, M4I31_11680; acetyl-CoA acyltransferase: fadI, fadA.
(25) Butanoyl-CoA <=> Crotonoyl-CoA. Butanoyl-CoA + FAD <=> FADH2 + Crotonoyl-CoA (R01175, EC 1.3.99.-). Catalysed by acyl-CoA dehydrogenase: fadE.
(26) Crotonoyl-CoA <=> (S)-3-Hydroxybutanoyl-CoA. (S)-3-Hydroxybutanoyl-CoA <=> Crotonoyl-CoA + H2O (R03026, EC 4.2.1.17). Catalysed by 3-hydroxyacyl-CoA dehydrogenase / enoyl-CoA hydratase / 3-hydroxybutyryl-CoA epimerase: fadJ; 3-hydroxyacyl-CoA dehydrogenase / enoyl-CoA hydratase / 3-hydroxybutyryl-CoA epimerase / enoyl-CoA isomerase: fadB.
(27) (S)-3-Hydroxybutanoyl-CoA <=> Acetoacetyl-CoA. (S)-3-Hydroxybutanoyl-CoA + NAD+ <=> Acetoacetyl-CoA + NADH + H+ (R01975, EC 1.1.1.35). Catalysed by 3-hydroxyacyl-CoA dehydrogenase / enoyl-CoA hydratase / 3-hydroxybutyryl-CoA epimerase: fadJ; 3-hydroxyacyl-CoA dehydrogenase / enoyl-CoA hydratase / 3-hydroxybutyryl-CoA epimerase / enoyl-CoA isomerase: fadB.
(28) Acetoacetyl-CoA <=> Acetyl-CoA. 2 Acetyl-CoA <=> CoA + Acetoacetyl-CoA (R00238, EC 2.3.1.16, 2.3.1.9). Catalysed by acetyl-CoA C-acetyltransferase: M4I31_04440, M4I31_07825, M4I31_11680; acetyl-CoA acyltransferase: fadI, fadA.

## Reaction sequence 3 (genes listed for only part of it)
(1) Acetyl-CoA => Malonyl-CoA. ATP + Acetyl-CoA + HCO3- <=> ADP + Orthophosphate + Malonyl-CoA (R00742, EC 6.4.1.2). Catalysed by acetyl-CoA carboxylase, biotin carboxylase subunit: accC (M4I31_02400); acetyl-CoA carboxylase carboxyl transferase subunit alpha: accA (M4I31_19230); acetyl-CoA carboxylase carboxyl transferase subunit beta: accD (M4I31_07445); acetyl-CoA carboxylase biotin carboxyl carrier protein: accB (M4I31_02405).
(2) Malonyl-CoA => Malonyl-[acyl-carrier protein]. Malonyl-CoA + Acyl-carrier protein <=> CoA + Malonyl-[acyl-carrier protein] (R01626, EC 2.3.1.39). Catalysed by [acyl-carrier-protein] S-malonyltransferase: fabD (M4I31_14195).
(3) From the substrate of step 1: Acetyl-CoA => Acetyl-[acyl-carrier protein]. Reaction R01624.
(4) Acetyl-[acyl-carrier protein] + Malonyl-[acyl-carrier protein] => Acetoacetyl-[acp]. Reaction R04355 (fabB, fabF), as in step 1 of reaction sequence 1.
- Alternative to steps 3-4: Acetyl-CoA + Malonyl-[acyl-carrier protein] => Acetoacetyl-[acp]. Acetyl-CoA + Malonyl-[acyl-carrier protein] <=> Acetoacetyl-[acp] + CoA + CO2 (R10707, EC 2.3.1.180). Catalysed by 3-oxoacyl-[acyl-carrier-protein] synthase III: fabH (M4I31_14200).

## Further reactions
- Hexadecanoic acid => Palmitoyl-CoA. ATP + Hexadecanoic acid + CoA <=> AMP + Palmitoyl-CoA + Diphosphate (R01280, EC 6.2.1.3). Catalysed by long-chain-fatty-acid---CoA ligase: fadD (M4I31_10150).
- Hexadecanoyl-[acp] => 3-Oxostearoyl-[acp]. Hexadecanoyl-[acp] + Malonyl-[acyl-carrier protein] <=> 3-Oxostearoyl-[acp] + Acyl-carrier protein + CO2 (R07762, EC 2.3.1.179, 2.3.1.41). Catalysed by 3-oxoacyl-[acyl-carrier-protein] synthase I: fabB; 3-oxoacyl-[acyl-carrier-protein] synthase II: fabF.
- 3-Oxostearoyl-[acp] => (3R)-3-Hydroxyoctadecanoyl-[acyl-carrier protein]. 3-Oxostearoyl-[acp] + NADPH + H+ <=> (3R)-3-Hydroxyoctadecanoyl-[acyl-carrier protein] + NADP+ (R07763, EC 1.1.1.100). Catalysed by 3-oxoacyl-[acyl-carrier protein] reductase: fabG, M4I31_15350, M4I31_18885, M4I31_18890.
- (3R)-3-Hydroxyoctadecanoyl-[acyl-carrier protein] => (2E)-Octadecenoyl-[acp]. (3R)-3-Hydroxyoctadecanoyl-[acyl-carrier protein] <=> (2E)-Octadecenoyl-[acp] + H2O (R07764, EC 2.3.1.-, 4.2.1.-). Catalysed by 3-hydroxyacyl-[acyl-carrier-protein] dehydratase: fabZ.
- (2E)-Octadecenoyl-[acp] => Octadecanoyl-[acyl-carrier protein]. (2E)-Octadecenoyl-[acp] + NADH + H+ <=> Octadecanoyl-[acyl-carrier protein] + NAD+ (R07765, EC 1.3.1.9). Catalysed by enoyl-[acyl-carrier protein] reductase I: fabI.

This pathway is Fatty acid metabolism - Citrobacter sp. XT1-2-2.
KEGG pathway cix01212
Class: Pathway map

## Modules complete in this genome
- beta-Oxidation, acyl-CoA synthesis (M00086)
- Fatty acid biosynthesis, initiation (M00082)
- Fatty acid biosynthesis, elongation (M00083)
- beta-Oxidation (M00087)
